One subsystem of Pseudomonas_aeruginosa_X78812_SEED_model (liaochen1988/Source_code_for_Pseudomonas_Metabolomics_Paper), a genome-scale metabolic model of Pseudomonas aeruginosa: 18 reactions and 27 genes.
The model file names no subsystems; reactions are grouped by the subsystem or pathway that their identifiers have in BiGG, VMH, KEGG or MetaCyc, so a group may be only a fragment of its pathway.

reaction | equation | compartment | EC | gene rule | PMID
N-Acetyl-L-aspartate amidohydrolase | H2O + N-Acetyl-L-aspartate <=> Acetate + L-Aspartate | cytosol_0 | 3.5.1.15 | fig|287.6638.peg.5243 | -
L-Aspartic acid:oxygen oxidoreductase (deaminating) | H2O + O2 + L-Aspartate => NH3 + H2O2 + Oxaloacetate | cytosol_0 | 1.4.3.16, 1.4.3.2 | fig|287.6638.peg.4442 | -
L-Aspartate:2-oxoglutarate aminotransferase | 2-Oxoglutarate + L-Aspartate <=> L-Glutamate + Oxaloacetate | cytosol_0 | 2.6.1.1 | fig|287.6638.peg.288 or fig|287.6638.peg.823 or fig|287.6638.peg.3031 or fig|287.6638.peg.5783 or fig|287.6638.peg.5302 or fig|287.6638.peg.4329 | -
L glutamine D fructose 6 phosphate isomerase deaminating | L-Glutamine + D-fructose-6-phosphate <=> L-Glutamate + D-Glucosamine phosphate | cytosol_0 | 2.6.1.16 | fig|287.6638.peg.2204 | -
S 1 pyrroline 5 carboxylate NAD oxidoreductase | 2 H2O + NAD + 1-Pyrroline-5-carboxylate <=> NADH + L-Glutamate + H+ | cytosol_0 | 1.5.1.12 | fig|287.6638.peg.4421 | -
L-Glutamate:NAD+ oxidoreductase (deaminating) | H2O + NAD + L-Glutamate <=> NADH + NH3 + 2-Oxoglutarate + H+ | cytosol_0 | 1.4.1.2, 1.4.1.3, 1.4.1.4 | fig|287.6638.peg.1953 | -
4-Aminobutanoate:2-oxoglutarate aminotransferase | 2-Oxoglutarate + GABA <=> L-Glutamate + 4-Oxobutanoate | cytosol_0 | 2.6.1.19 | fig|287.6638.peg.285 | -
L-Glutamate:ammonia ligase (ADP-forming) | ATP + NH3 + L-Glutamate => ADP + Phosphate + L-Glutamine + H+ | cytosol_0 | 6.3.1.2 | fig|287.6638.peg.5451 | -
L-aspartate:L-glutamine amido-ligase (AMP-forming) | H2O + ATP + L-Aspartate + L-Glutamine => PPi + AMP + L-Glutamate + 2 H+ + L-Asparagine | cytosol_0 | 6.3.5.4 | fig|287.6638.peg.5324 or fig|287.6638.peg.66 or fig|287.6638.peg.1875 or fig|287.6638.peg.3047 or fig|287.6638.peg.1549 | -
L-Glutamate:NADP+ oxidoreductase (deaminating) | H2O + NADP + L-Glutamate <=> NADPH + NH3 + 2-Oxoglutarate + H+ | cytosol_0 | 1.4.1.3, 1.4.1.4 | fig|287.6638.peg.4862 | -
L-Glutamate:NADP+ oxidoreductase (transaminating) | NADP + 2 L-Glutamate <=> NADPH + 2-Oxoglutarate + L-Glutamine + H+ | cytosol_0 | 1.4.1.13 | fig|287.6638.peg.5366 and fig|287.6638.peg.5367 | -
L-Glutamine amidohydrolase | H2O + L-Glutamine => NH3 + L-Glutamate | cytosol_0 | 3.5.1.2, 3.5.1.38, 6.3.5.4 | fig|287.6638.peg.3523 | -
Succinate-semialdehyde:NADP+ oxidoreductase | H2O + NADP + 4-Oxobutanoate => NADPH + Succinate + 2 H+ | cytosol_0 | 1.2.1.16, 1.2.1.79 | fig|287.6638.peg.5480 | -
Succinate-semialdehyde:NAD+ oxidoreductase | H2O + NAD + 4-Oxobutanoate => NADH + Succinate + 2 H+ | cytosol_0 | 1.2.1.16, 1.2.1.24 | fig|287.6638.peg.5480 | -
L-Citrulline:L-aspartate ligase (AMP-forming) | ATP + L-Aspartate + Citrulline <=> PPi + AMP + 2 H+ + L-Argininosuccinate | cytosol_0 | 6.3.4.5 | fig|287.6638.peg.1502 | -
2 Nomega L argininosuccinate arginine lyase fumarate forming | L-Argininosuccinate <=> L-Arginine + Fumarate | cytosol_0 | 4.3.2.1 | fig|287.6638.peg.5613 | -
L-Aspartate ammonia-lyase | L-Aspartate <=> NH3 + Fumarate | cytosol_0 | 3.5.1.38, 4.3.1.1 | fig|287.6638.peg.5781 | -
Carbon dioxide ammonia ligase ADP forming carbamate phosphorylating | H2O + 2 ATP + CO2 + NH3 <=> 2 ADP + Phosphate + 3 H+ + Carbamoylphosphate | cytosol_0 | 6.3.4.16, 6.3.4.16- | fig|287.6638.peg.1381 | -

Subsystem: Alanine, aspartate and glutamate metabolism